Taurine Metabolism (SMP0385493)

Organism: Escherichia coli O113:H21
Category: Metabolite Pathway / Metabolic
Propagated by homology from SMP0000797

Description:
Taurine enters into the cytoplasm through a taurine ATP-binding cassette (ABC) transporters. Once inside, the enzyme taurine dioxygenase encourages the interaction between taurine, oxoglutaric acid and oxygen resulting in the release of succinic acid, sulfite, aminoacetaldehyde, and carbon dioxide.

References:
PMID 8808933, PMID 9278503, PMID 16738553